# Carbon fixation pathways in prokaryotes - Bacillus velezensis NAU-B3
KEGG pathway bamb00720
Organism: Bacillus velezensis NAU-B3 (Prokaryotes > Bacteria > Bacilli > Bacillus)
Derived from the reference map by orthology, which does not show that the pathway is active here.
Class: Metabolism > Energy metabolism

Carbon fixation is an important pathway for autotrophs living in various environments. Plants and cyanobacteria fix CO2 as organic compounds using solar energy mainly by the reductive pentose phosphate cycle (also called Calvin cycle, Calvin-Benson cycle, or Calvin-Benson-Bassham cycle). There are, at least, five additional carbon fixation pathways known to exist in autotrophic bacteria and archaea, which differ in reducing compounds, energy source, and oxygen sensitivity of enzymes. (i) The reductive citric acid cycle (Arnon-Buchanan cycle) is found in microaerophiles and anaerobes, such as green sulfur bacteria. In one complete turn of this cycle, four molecules of CO2 are fixed by the enzymes that are sensitive to oxygen, resulting in the production of one molecule of oxaloacetate, which is itself an intermediate of the cycle. (ii) The reductive acetyl-CoA pathway (Wood-Ljungdahl pathway) is found in strictly anaerobic bacteria and archaea (Proteobacteria, Planctomycetes, Spirochaetes, and Euryarchaeota), some of which are methane-forming. A bifunctional enzyme, carbon monoxide dehydrogenase/acetyl-CoA synthase, catalyzes the reactions from CO2 to CO and from CO2 to a methyl group, and then to generate acetyl-CoA. (iii) The 3-hydroxypropionate bicycle is found in some green non-sulphur bacteria of the family Chloroflexaceae. In one complete turn of this bicycle, three molecules of bicarbonate are converted into one molecule of pyruvate. In addition, this bicycle provides the secondary benefit of useful intermediates for biosynthesis: acetyl-CoA, glyoxylate, and succinyl-CoA. (iv) The hydroxypropionate-hydroxybutyrate cycle is found in aerobic Crenarchaeota, Acidianus, Metallosphaera, and Sulfolobales. Some of the intermediates and the carboxylation reactions are the same as in the 3-hydroxypropionate bicycle. One complete turn of this cycle generates two molecules of acetyl-CoA, one of which is reutilized in the the cycle and the other is removed for cell material biosynthesis. (v) The dicarboxylate-hydroxybutyrate cycle was named after its intermediates: succinate (a kind of dicarboxylate) and hydroxybutyrate. This cycle has been found only in Ignicoccus hospitals, a strictly anaerobic hyperthermophilic archaea. Recent genome study suggests that this cycle may exist in Desulfurococcales (to which Ignicoccus belongs) and Thermoproteales (a taxon close to the origin of archaea). The first half of the cycle, from acetyl-CoA to succinate-CoA, corresponds to the reductive citric acid cycle and the latter half of the cycle, from succinate-CoA to two molecules of acetyl-CoA, corresponds to the hydroxypropionate-hydroxybutyrate cycle.

Phosphate acetyltransferase-acetate kinase pathway, acetyl-CoA => acetate (module M00579, complete in this genome)
Step 1: Acetyl-CoA <=> Acetyl phosphate. Acetyl-CoA + Orthophosphate <=> CoA + Acetyl phosphate (R00230, EC 2.3.1.8). Catalysed by phosphate acetyltransferase: eutD (BAPNAU_3681).
Step 2: Acetyl phosphate <=> Acetate. ATP + Acetate <=> ADP + Acetyl phosphate (R00315, EC 2.7.2.1). Catalysed by acetate kinase: ackA (BAPNAU_0910).

Reductive citrate cycle (Arnon-Buchanan cycle) (module M00173, partly present)
Step 1: Acetyl-CoA => Pyruvate. Reaction R01196 or R10866. No gene is listed for this step.
Step 2: Pyruvate => Phosphoenolpyruvate. Reaction R00199 or R00206. No gene is listed for this step.
Step 3: Phosphoenolpyruvate => Oxaloacetate. Reaction R00345. No gene is listed for this step.
  Alternative to steps 2-3: Pyruvate => Oxaloacetate. ATP + Pyruvate + HCO3- <=> ADP + Orthophosphate + Oxaloacetate (R00344, EC 6.4.1.1). Catalysed by pyruvate carboxylase: pycB (BAPNAU_2282).
Step 4: Oxaloacetate => (S)-Malate. (S)-Malate + NAD+ <=> Oxaloacetate + NADH + H+ (R00342, EC 1.1.1.37). Catalysed by malate dehydrogenase: mdh (BAPNAU_0937).
Step 5: (S)-Malate <=> Fumarate. (S)-Malate <=> Fumarate + H2O (R01082, EC 4.2.1.2). Catalysed by fumarate hydratase, class II: fumC (BAPNAU_3196).
Step 6: Fumarate <=> Succinate. Quinone + Succinate <=> Hydroquinone + Fumarate (R02164, EC 1.3.5.1). Catalysed by succinate dehydrogenase flavoprotein subunit: sdhA1 (BAPNAU_1002); succinate dehydrogenase iron-sulfur subunit: sdhB (BAPNAU_1003); succinate dehydrogenase cytochrome b subunit: sdhC (BAPNAU_1001).
Step 7: Succinate => Succinyl-CoA. ATP + Succinate + CoA <=> ADP + Orthophosphate + Succinyl-CoA (R00405, EC 6.2.1.5). Catalysed by succinyl-CoA synthetase alpha subunit: sucD (BAPNAU_2158); succinyl-CoA synthetase beta subunit: sucC (BAPNAU_2159).
Step 8: Succinyl-CoA => 2-Oxoglutarate. Reaction R01197. No gene is listed for this step.
Step 9: 2-Oxoglutarate => Isocitrate. Isocitrate + NADP+ <=> 2-Oxoglutarate + CO2 + NADPH + H+ (R00267, EC 1.1.1.42). Catalysed by isocitrate dehydrogenase: icd (BAPNAU_0936).
Step 10: Isocitrate => cis-Aconitate. Isocitrate <=> cis-Aconitate + H2O (R01900, EC 4.2.1.3). Catalysed by aconitate hydratase: acnA (BAPNAU_1962).
Step 11: cis-Aconitate => Citrate. Citrate <=> cis-Aconitate + H2O (R01325, EC 4.2.1.3). Catalysed by aconitate hydratase: acnA.
Step 12: Citrate => (3S)-Citryl-CoA. Reaction R01322. No gene is listed for this step.
Step 13: (3S)-Citryl-CoA => Oxaloacetate + Acetyl-CoA. Reaction R00354. No gene is listed for this step.

Further reactions
  Acetyl-CoA => Malonyl-CoA. ATP + Acetyl-CoA + HCO3- <=> ADP + Orthophosphate + Malonyl-CoA (R00742, EC 6.4.1.2). Catalysed by acetyl-CoA carboxylase, biotin carboxylase subunit: accC (BAPNAU_1315), yngH (BAPNAU_1907); acetyl-CoA carboxylase carboxyl transferase subunit alpha: accA (BAPNAU_0926); acetyl-CoA carboxylase carboxyl transferase subunit beta: accD (BAPNAU_0925); acetyl-CoA carboxylase biotin carboxyl carrier protein: accB (BAPNAU_1314), BAPNAU_1908.
  (S)-Methylmalonyl-CoA => (R)-Methylmalonyl-CoA. (R)-Methylmalonyl-CoA <=> (S)-Methylmalonyl-CoA (R02765, EC 5.1.99.1). Catalysed by methylmalonyl-CoA/ethylmalonyl-CoA epimerase: yqjC (BAPNAU_1362).
  Acetoacetyl-CoA => Acetyl-CoA. 2 Acetyl-CoA <=> CoA + Acetoacetyl-CoA (R00238, EC 2.3.1.9). Catalysed by acetyl-CoA C-acetyltransferase: mmgA (BAPNAU_1340), yhfS (BAPNAU_2744).
  10-Formyltetrahydrofolate => 5,10-Methenyltetrahydrofolate. 5,10-Methenyltetrahydrofolate + H2O <=> 10-Formyltetrahydrofolate + H+ (R01655, EC 3.5.4.9). Catalysed by methylenetetrahydrofolate dehydrogenase (NADP+) / methenyltetrahydrofolate cyclohydrolase: folD (BAPNAU_1318).
  5,10-Methenyltetrahydrofolate => 5,10-Methylenetetrahydrofolate. 5,10-Methylenetetrahydrofolate + NADP+ <=> 5,10-Methenyltetrahydrofolate + NADPH (R01220, EC 1.5.1.5). Catalysed by methylenetetrahydrofolate dehydrogenase (NADP+) / methenyltetrahydrofolate cyclohydrolase: folD.
  Acetate => Acetyl-CoA. ATP + Acetate + CoA <=> AMP + Diphosphate + Acetyl-CoA (R00235, EC 6.2.1.1). Catalysed by acetyl-CoA synthetase: acsA1 (BAPNAU_0875), acsA3 (BAPNAU_0901).

Modules complete in this genome
  Phosphate acetyltransferase-acetate kinase pathway, acetyl-CoA => acetate (M00579)
